SRR9274743.asm1 (Gibbons-Lab/2021_microbiome_course_data): Polyprenyl Metabolism
Organism: an organism or community that the file does not name
8 reactions and 4 genes.
The model file names no subsystems; reactions are grouped by the subsystem or pathway that their identifiers have in BiGG, VMH, KEGG or MetaCyc, so a group may be only a fragment of its pathway.

1. HMEDS
   2-C-methyl-D-erythritol 2,4-cyclodiphosphate + 2 Reduced ferredoxin => 2 Oxidized ferredoxin + H2O + Hmbpp c  (cytosol)
   Genes: k141_721_31

2. HMEDR
   2 H+ + Hmbpp c + Nicotinamide adenine dinucleotide - reduced => H2O + Isopentenyl diphosphate + Nicotinamide adenine dinucleotide  (cytosol)
   Genes: k141_661_70

3. DCPDPS
   Farnesyl diphosphate + 7 Isopentenyl diphosphate => (E,E,E,E,E,E,E,Z,Z) Decaprenyl diphosphate + 7 Diphosphate  (cytosol)

4. UDPDPS2
   (E,E,E,E,E,E,E,Z,Z) Decaprenyl diphosphate + Isopentenyl diphosphate + H+ => Diphosphate + Undecaprenyl diphosphate  (cytosol)
   Genes: k141_143_79

5. Decaprenyl synthase, EC 2.5.1.91
   Farnesyl diphosphate + 7 Isopentenyl diphosphate => All trans Decaprenyl diphosphate + 7 Diphosphate  (cytosol)
   Genes: k141_143_79 or k141_2132_108

6. Undecaprenyl-diphosphate synthase
   All trans Decaprenyl diphosphate + Isopentenyl diphosphate + H+ => Diphosphate + Undecaprenyl diphosphate  (cytosol)
   Genes: k141_143_79

7. IPDPUDCT
   Geranylgeranyl diphosphate + 7 Isopentenyl diphosphate + H+ => 7 Diphosphate + Undecaprenyl diphosphate  (cytosol)
   Genes: k141_143_79

8. 2C-methyl-D-erythritol 2,4 cyclodiphosphate dehydratase
   2-C-methyl-D-erythritol 2,4-cyclodiphosphate + H+ => 1-hydroxy-2-methyl-2-(E)-butenyl 4-diphosphate + H2O  (cytosol)
   Genes: k141_721_31